Fatty acid synthesis in an organism or community that the file does not name
Subsystem of P2_D12 (Mvgnu/glyclact), a genome-scale metabolic model of an organism or community that the file does not name. It holds 4 reactions and 4 genes.
The model file names no subsystems; reactions are grouped by the subsystem or pathway that their identifiers have in BiGG, VMH, KEGG or MetaCyc, so a group may be only a fragment of its pathway.

reaction | equation | compartment | EC | gene rule | PMID
Fatty acid biosynthesis (n-C14:1) | Dodecanoyl-ACP (n-C12:0ACP) + 2 H+ + Malonyl-[acyl-carrier protein] + NADPH → Acyl carrier protein + CO2 + H2O + NADP+ + Cis-tetradec-7-enoyl-[acyl-carrier protein] (n-C14:1) | cytosol | - | JOLBCOOK_03747 | -
B-ketoacyl synthetase (octadecanoate) | Acetyl-CoA + 23 H+ + 8 Malonyl CoA + 16 NADPH → 8 CO2 + 9 CoA + 7 H2O + 16 NADP+ + Octadecanoate (n-C18:0) | cytosol | 2.3.1.41 | (JOLBCOOK_04062 and JOLBCOOK_04213) or (JOLBCOOK_02531 and JOLBCOOK_04062 and JOLBCOOK_04213) | -
B-ketoacyl synthetase (n-C18:1) | Acetyl-CoA + 22 H+ + 8 Malonyl CoA + 15 NADPH → 8 CO2 + 9 CoA + 7 H2O + 15 NADP+ + Octadecenoate (n-C18:1) | cytosol | - | (JOLBCOOK_04062 and JOLBCOOK_04213) or (JOLBCOOK_02531 and JOLBCOOK_04062 and JOLBCOOK_04213) | -
B-ketoacyl synthetase (n-C16:1) | Acetyl-CoA + 19 H+ + 7 Malonyl CoA + 13 NADPH → 7 CO2 + 8 CoA + 6 H2O + Hexadecenoate (n-C16:1) + 13 NADP+ | cytosol | - | (JOLBCOOK_04062 and JOLBCOOK_04213) or (JOLBCOOK_02531 and JOLBCOOK_04062 and JOLBCOOK_04213) | -

Genes: JOLBCOOK_03747, JOLBCOOK_04062, JOLBCOOK_04213, JOLBCOOK_02531